One subsystem of Recon3_3 (opencobra/COBRA.papers), a genome-scale metabolic model of Homo sapiens: 3 reactions.
The model file names no subsystems; reactions are grouped by the subsystem or pathway that their identifiers have in BiGG, VMH, KEGG or MetaCyc, so a group may be only a fragment of its pathway.

1. Phosphate Transporter, Peroxisome
   Orthophosphate [cytosol] <-> Orthophosphate [peroxisome]

2. Succinate Transporter, Peroxisome
   Succinate [cytosol] <-> Succinate [peroxisome]
   Note: unknown mechanism NJ

3. Transport Reaction for Malate
   (S)-Malate [peroxisome] <-> (S)-Malate [cytosol]
   Evidence: PMID 17173541
   Note: added during gap-filling, no evidence for such a reaction. only assumed.

Subsystem: Transport, Glycosomal